folate transformations II in Turicibacter sanguinis
Subsystem of Generated by homology with MetaCyc database (JunGeng/Microbiota-D3), a genome-scale metabolic model of Turicibacter sanguinis. It holds 5 reactions and 4 genes.

1. dihydrofolate reductase, EC 1.5.1.3
   DIHYDROFOLATE-GLU-N + NADPH + H+ → NADP+ + H4PteGlun  (system)
   Genes: WP_055242010.1

2. serine hydroxymethyltransferase;5,10-methylenetetrahydrofolate:glycine hydroxymethyltransferase, EC 2.1.2.1
   L-serine + H4PteGlun ⇌ glycine + (-)CH2H4folate + H2O  (system)
   Genes: WP_055243486.1

3. NADP-dependent methylene tetrahydrofolate dehydrogenase;NADP+-dependent methylenetetrahydrofolate dehydrogenase;NADP-dependent methylenetetrahydrofolate dehydrogenase;5,10-methylenetetrahydrofolate:NADP+ oxidoreductase, EC 1.5.1.5
   (-)CH2H4folate + NADP+ ⇌ 5-10-METHENYL-THF-GLU-N + NADPH  (system)
   Genes: WP_055275492.1

4. methenyl tetrahydrofolate cyclohydrolase;methenyltetrahydrofolate cyclohydrolase;5,10-methenyltetrahydrofolate 5-hydrolase (decyclizing);5,10-methenyl-tetrahydropteroyl-[gamma-Glu] 5-hydrolase (decyclizing), EC 3.5.4.9
   5-10-METHENYL-THF-GLU-N + H2O ⇌ FORMYL-THF-GLU-N + H+  (system)
   Genes: WP_055275492.1

5. formate--tetrahydrofolate ligase;formate:tetrahydrofolate ligase;formyltetrahydrofolate synthetase;formate:tetrahydropteroylpolyglutamate ligase;formate-tetrahydrofolate ligase, EC 6.3.4.3
   ATP + formate + H4PteGlun ⇌ ADP + FORMYL-THF-GLU-N + phosphate  (system)
   Genes: WP_055276691.1